Streptomycin biosynthesis in Achromobacter insuavis
Subsystem of unknown_taxon_SEED_model (opencobra/COBRA.papers), a genome-scale metabolic model of Achromobacter insuavis. It holds 5 reactions and 8 genes.
The model file names no subsystems; reactions are grouped by the subsystem or pathway that their identifiers have in BiGG, VMH, KEGG or MetaCyc, so a group may be only a fragment of its pathway.

- Glucose-1-phosphate + TTP <-> PPi + dTDPglucose in the cytosol_0. dTTP:alpha-D-glucose-1-phosphate thymidylyltransferase (EC 2.7.7.24), encoded by Achromobacter_insuavis_AXX_A__.RAST.CDS.1914.
- dTDPglucose -> H2O + dTDP-4-oxo-6-deoxy-D-glucose in the cytosol_0. dTDPglucose 4,6-hydro-lyase (EC 4.2.1.46), encoded by Achromobacter_insuavis_AXX_A__.RAST.CDS.1931 or Achromobacter_insuavis_AXX_A__.RAST.CDS.4482.
- dTDP-4-oxo-6-deoxy-D-glucose <-> dTDP-4-oxo-L-rhamnose in the cytosol_0. dTDP-4-dehydro-6-deoxy-D-glucose 3,5-epimerase (EC 5.1.3.13), encoded by Achromobacter_insuavis_AXX_A__.RAST.CDS.4484 or Achromobacter_insuavis_AXX_A__.RAST.CDS.1930.
- NADP + dTDP-rhamnose <-> NADPH + H+ + dTDP-4-oxo-L-rhamnose in the cytosol_0. dTDP-6-deoxy-L-mannose:NADP+ 4-oxidoreductase (EC 1.1.1.133), encoded by Achromobacter_insuavis_AXX_A__.RAST.CDS.4128.
- H2O + Inositol 3-phosphate -> Phosphate + L-Inositol in the cytosol_0. 1D myo Inositol 3 phosphate phosphohydrolase (EC 3.1.3.25), encoded by Achromobacter_insuavis_AXX_A__.RAST.CDS.2997 or Achromobacter_insuavis_AXX_A__.RAST.CDS.324.

Genes: Achromobacter_insuavis_AXX_A__.RAST.CDS.4484, Achromobacter_insuavis_AXX_A__.RAST.CDS.1930, Achromobacter_insuavis_AXX_A__.RAST.CDS.1931, Achromobacter_insuavis_AXX_A__.RAST.CDS.4482, Achromobacter_insuavis_AXX_A__.RAST.CDS.1914, Achromobacter_insuavis_AXX_A__.RAST.CDS.2997, Achromobacter_insuavis_AXX_A__.RAST.CDS.324, Achromobacter_insuavis_AXX_A__.RAST.CDS.4128